40041.89 (emmamglass/PATHGENN): Chlorocyclohexane and chlorobenzene degradation
Organism: Streptococcus equi subsp. zooepidemicus
5 reactions and 2 genes.
The model file names no subsystems; reactions are grouped by the subsystem or pathway that their identifiers have in BiGG, VMH, KEGG or MetaCyc, so a group may be only a fragment of its pathway.
Gene identifiers with a prefix, such as too:C7K38_03785, appear to be sequence matches in KEGG and can belong to other species.

1. rxn03706 (rxn03706_c), EC 1.13.11.2
   4-Chlorocatechol + O2 → 5-Chloro-2-hydroxymuconic semialdehyde + H+  (cytosol)
   Genes: too:C7K38_03785

2. 1,3,4,6-Tetrachloro-1,4-cyclohexadiene chlorohydrolase (rxn20040_c), EC 3.8.1.5
   1,3,4,6-Tetrachloro-1,4-cyclohexadiene + H2O ⇌ H+ + Cl- + 2,4,5-Trichloro-2,5-cyclohexadiene-1-ol  (cytosol)
   Genes: dia:Dtpsy_1592

3. LINB2-RXN (rxn20041_c), EC 3.8.1.5
   2,4,5-Trichloro-2,5-cyclohexadiene-1-ol + H2O ⇌ Cl- + 2,5-Dichloro-2,5-cyclohexadiene-1,4-diol + H+  (cytosol)
   Genes: dia:Dtpsy_1592

4. beta-hexachlorocyclohexane halidohydrolase (rxn07484_c), EC 3.8.1.5
   beta-BHC + H2O ⇌ beta-2,3,4,5,6-Pentachlorocyclohexanol + H+ + Cl-  (cytosol)
   Genes: dia:Dtpsy_1592

5. beta-2,3,4,5,6-Pentachlorocyclohexanol halidohydrolase (rxn07485_c), EC 3.8.1.5
   H2O + beta-2,3,4,5,6-Pentachlorocyclohexanol ⇌ beta-2,3,5,6-Tetrachloro-1,4-cyclohexanediol + H+ + Cl-  (cytosol)
   Genes: dia:Dtpsy_1592